AGORA2 Acinetobacter junii CIP 107470: Others
Organism: Acinetobacter junii CIP 107470
3 reactions and 6 genes.

reaction | equation | compartment | EC | gene rule | PMID
PRODTHLOX: NADPH protein-disulfide oxidoreductase | Nicotinamide adenine dinucleotide phosphate + Protein dithiol <=> proton + Nicotinamide adenine dinucleotide phosphate - reduced + Protein disulfide | cytosol | - | F953_RS01425 or F953_RS06030 | -
TPRDPCOAS: triphosphoribosyl-dephospho-CoA synthase | ATP + Dephospho-CoA + proton <=> Adenine + 2-(5-triphosphoribosyl)-3-dephospho-CoA | cytosol | - | F953_RS13530 or upp [WP_004914278.1] | -
TRDOXOX: Peptide-methionine thioredoxin-disulfide S-oxidoreductase | Water + Peptide-L-methionine + Oxidized thioredoxin <=> Peptide-L-methionine (R)-S-oxide + Reduced thioredoxin | cytosol | - | F953_RS08565 or F953_RS07365 | -

Genes: F953_RS01425, F953_RS06030, F953_RS13530, upp, F953_RS08565, F953_RS07365